Pathway: Valine, leucine and isoleucine degradation - Campylobacter jejuni subsp. jejuni 35925B2
KEGG pathway cjq00280
Organism: Campylobacter jejuni subsp. jejuni 35925B2 (Prokaryotes > Bacteria > Campylobacterota > Campylobacter)
The steps and any description are KEGG's general ones. This genome's genes are matched to them by orthology.
Class: Metabolism > Amino acid metabolism

## Reactions
L-Leucine <=> 4-Methyl-2-oxopentanoate. L-Leucine + 2-Oxoglutarate <=> 4-Methyl-2-oxopentanoate + L-Glutamate (R01090, EC 2.6.1.42). Catalysed by branched-chain amino acid aminotransferase: ilvE (UC78_0256).
L-Valine <=> 3-Methyl-2-oxobutanoic acid. L-Valine + 2-Oxoglutarate <=> 3-Methyl-2-oxobutanoic acid + L-Glutamate (R01214, EC 2.6.1.42). Catalysed by branched-chain amino acid aminotransferase: ilvE.
L-Isoleucine <=> (S)-3-Methyl-2-oxopentanoic acid. L-Isoleucine + 2-Oxoglutarate <=> (S)-3-Methyl-2-oxopentanoic acid + L-Glutamate (R02199, EC 2.6.1.42). Catalysed by branched-chain amino acid aminotransferase: ilvE.

## Compounds on the reference map, across all species
Acetyl-CoA; Thiamin diphosphate; Succinyl-CoA; Propanoyl-CoA; L-Leucine; 3-Methyl-2-oxobutanoic acid; Acetoacetate; L-Valine; 4-Methyl-2-oxopentanoate; Acetoacetyl-CoA; 2-Methyl-3-oxopropanoate; (S)-3-Hydroxy-3-methylglutaryl-CoA; L-Isoleucine; 2-Methylpropanoyl-CoA; (S)-3-Methyl-2-oxopentanoic acid; (S)-Methylmalonyl-CoA; (R)-3-Amino-2-methylpropanoate; (R)-Methylmalonyl-CoA; Methylmalonate; 3-Methylbutanoyl-CoA; 3-Methylcrotonyl-CoA; 3-Methylglutaconyl-CoA; L-3-Aminoisobutanoate; 2-Methylacetoacetyl-CoA; 2-Methylbut-2-enoyl-CoA; 2-Methylprop-2-enoyl-CoA; (2S,3S)-3-Hydroxy-2-methylbutanoyl-CoA; Branched chain fatty acid; 3-Hydroxyisovaleryl-CoA; (S)-3-Hydroxyisobutyryl-CoA; (S)-3-Hydroxyisobutyrate; (S)-Methylmalonate semialdehyde; Enzyme N6-(lipoyl)lysine; Enzyme N6-(dihydrolipoyl)lysine; 3-Methyl-1-hydroxybutyl-ThPP; [Dihydrolipoyllysine-residue (2-methylpropanoyl)transferase] S-(3-methylbutanoyl)dihydrolipoyllysine; 2-Methyl-1-hydroxypropyl-ThPP; [Dihydrolipoyllysine-residue (2-methylpropanoyl)transferase] S-(2-methylpropanoyl)dihydrolipoyllysine; 2-Methyl-1-hydroxybutyl-ThPP; [Dihydrolipoyllysine-residue (2-methylpropanoyl)transferase] S-(2-methylbutanoyl)dihydrolipoyllysine; (S)-2-Methylbutanoyl-CoA; 3-Hydroxyisovalerate

## Related pathways
Citrate cycle (TCA cycle); Pyrimidine metabolism; Valine, leucine and isoleucine biosynthesis; Propanoate metabolism; Terpenoid backbone biosynthesis
